Organism: Homo sapiens
Category: Metabolic

Steps
1. NADH + Dihydroxyacetone phosphate + Hydrogen Ion => NAD + Glycerol 3-phosphate; enzyme: Glycerol-3-phosphate dehydrogenase [NAD(+)], cytoplasmic (GPD1)
2. Decanoyl-CoA + Glycerol 3-phosphate => Coenzyme A + LPA(10:0/0:0); enzyme: Glycerol-3-phosphate acyltransferase 1, mitochondrial (GPAM)
3. Heptadecanoyl-CoA + LPA(10:0/0:0) => Coenzyme A + PA(10:0/17:0); enzyme: 1-acyl-sn-glycerol-3-phosphate acyltransferase alpha (AGPAT1)
4. PA(10:0/17:0) + Water => DG(10:0/17:0/0:0) + Phosphate; enzyme: Phosphatidate phosphatase LPIN1 (LPIN1)
5. DG(10:0/17:0/0:0) + Isooctadecanoyl-CoA => Coenzyme A + TG(10:0/17:0/i-18:0); enzyme: Diacylglycerol O-acyltransferase 1 (DGAT1)

Linked pathways
Glycolysis via Dihydroxyacetone phosphate

Proteins
Glycerol-3-phosphate acyltransferase 1, mitochondrial (GPAM, Q9HCL2); Glycerol-3-phosphate dehydrogenase [NAD(+)], cytoplasmic (GPD1, P21695); 1-acyl-sn-glycerol-3-phosphate acyltransferase alpha (AGPAT1, Q99943); Diacylglycerol O-acyltransferase 1 (DGAT1, O75907); Phosphatidate phosphatase LPIN1 (LPIN1, Q14693)

Metabolites
Coenzyme A; DG(10:0/17:0/0:0); Decanoyl-CoA; Dihydroxyacetone phosphate; Glycerol 3-phosphate; Heptadecanoyl-CoA; Hydrogen Ion; Isooctadecanoyl-CoA; LPA(10:0/0:0); NAD; NADH; PA(10:0/17:0); Phosphate; TG(10:0/17:0/i-18:0); Water

Summary
A triglyceride (TG, triacylglycerol, TAG, or triacylglyceride) is an ester derived from glycerol and three fatty acids. Triglycerides are the main constituents of body fat in humans and other animals, as well as vegetable fat. They are also present in the blood to enable the bidirectional transference of adipose fat and blood glucose from the liver, and are a major component of human skin oils. (Wikipedia) De novo biosynthesis of triglycerides is also known as the phosphatidic acid pathway, and it is mainly associated with the liver and adipose tissue. All membrane-localized enzymes are coloured dark green in the image. First, dihydroxyacetone phosphate (or glycerone phosphate) from glycolysis is used by the cytosolic enzyme glycerol-3-phosphate dehydrogenase [NAD(+)] to synthesize sn-glycerol 3-phosphate. Second, the mitochondrial outer membrane enzyme glycerol-3-phosphate acyltransferase esterifies an acyl-group to the sn-1 position of sn-glycerol 3-phosphate to form 1-acyl-sn-glycerol 3-phosphate (lysophosphatidic acid or LPA). The next three steps are localized to the endoplasmic reticulum membrane. The enzyme 1-acyl-sn-glycerol-3-phosphate acyltransferase converts LPA into phosphatidic acid (1,2-diacyl-sn-glycerol 3-phosphate) by esterifying an acyl-group to the sn-2 position of the glycerol backbone. Next, magnesium-dependent phosphatidate phosphatase catalyzes the conversion of phosphatidic acid into diacylglycerol. Last, the enzyme diacylglycerol O-acyltransferase synthesizes triacylglycerol from diacylglycerol and a fatty acyl-CoA.

References
PMID 18238778, PMID 21873652, PMID 16214399, PMID 8944226, PMID 24549054, PMID 7772607, PMID 14702039, PMID 17974005

Pathway: De Novo Triacylglycerol Biosynthesis TG(10:0/17:0/i-18:0) (SMP0031814, PW032713)